One subsystem of The Consensus Genome-Scale Metabolic Model of Yeast (hongzhonglu/digital_cell_course), a genome-scale metabolic model of Saccharomyces cerevisiae S288C: 13 reactions and 13 genes.

- FMN + H2O -> phosphate + riboflavin in the extracellular. acid phosphatase (secreted) (EC 3.1.3.2), encoded by PHO5 [YBR093C] or PHO11 [YAR071W] or PHO3 [YBR092C] or PHO12 [YHR215W]. PMID 13405892.
- AMP + ATP -> 2 ADP in the cytoplasm. adenylate kinase (EC 2.7.4.3), encoded by FAP7 [YDL166C] or ADK1 [YDR226W].
- AMP + ATP -> 2 ADP in the mitochondrion. adenylate kinase (EC 2.7.4.10), encoded by ADK2 [YER170W].
- AMP + GTP <-> ADP + GDP in the mitochondrion. adenylate kinase (GTP) (EC 2.7.4.10), encoded by ADK2 [YER170W].
- 7,8-dihydroneopterin 3'-triphosphate + 3 H2O -> 7,8-dihydroneopterin + 2 H+ + 3 phosphate in the cytoplasm. alkaline phosphatase (dihydroneopterin) (EC 3.1.3.1, 3.1.3.54, 3.1.7.6), encoded by PHO8 [YDR481C].
- 5-(2-hydroxyethyl)-4-methylthiazole + ATP -> 4-methyl-5-(2-phosphonooxyethyl)thiazole + ADP + H+ in the cytoplasm. hydroxyethylthiazole kinase (EC 2.5.1.3, 2.7.1.50), encoded by THI6 [YPL214C].
- 4-amino-2-methyl-5-diphosphomethylpyrimidine + 4-methyl-5-(2-phosphonooxyethyl)thiazole + H+ -> diphosphate + TMP in the cytoplasm. thiamine-phosphate diphosphorylase (EC 2.5.1.3, 2.7.1.50), encoded by THI6 [YPL214C].
- 4-amino-5-hydroxymethyl-2-methylpyrimidine + ATP -> 4-amino-2-methyl-5-phosphomethylpyrimidine + ADP + H+ in the cytoplasm. hydroxymethylpyrimidine kinase (ATP) (EC 2.7.1.49, 2.7.4.7), encoded by THI20 [YOL055C] or THI21 [YPL258C] or THI22 [YPR121W].
- 4-amino-2-methyl-5-phosphomethylpyrimidine + ATP -> 4-amino-2-methyl-5-diphosphomethylpyrimidine + ADP in the cytoplasm. phosphomethylpyrimidine kinase (EC 2.7.1.49, 2.7.4.7), encoded by THI20 [YOL055C] or THI21 [YPL258C] or THI22 [YPR121W]. PMID 10383756.
- 2 H2O + TDP -> H+ + 2 phosphate + thiamine in the extracellular. thiamin diphosphatase (EC 3.1.3.2), encoded by PHO3 [YBR092C].
- H2O + TMP -> phosphate + thiamine in the extracellular. thiamin phosphatase (EC 3.1.3.2), encoded by PHO3 [YBR092C].
- ATP + thiamine -> AMP + H+ + TDP in the cytoplasm. thiamine diphosphokinase (EC 2.7.6.2), encoded by THI80 [YOR143C].
- ATP + TDP -> ADP + thiamine(1+) triphosphate(4-) in the cytoplasm. thiamine-diphosphate kinase (EC 2.7.6.2), encoded by THI80 [YOR143C].

Subsystem: Thiamine metabolism